filtered-Reactions.tbl (DriesClose/Validation-PaRMMoSaHN): adipate degradation
Organism: an organism or community that the file does not name
20 reactions and 3 genes.

reaction | equation | compartment | EC | gene rule | PMID
Succinyl-CoA:acetyl-CoA C-acyltransferase | CoA + 3-Oxoadipyl-CoA => Acetyl-CoA + Succinyl-CoA | cytosol | 2.3.1.9, 2.3.1.16 | EGBHEG_13825 or EGBHEG_24725 | -
(S)-3-Hydroxybutanoyl-CoA:NAD+ oxidoreductase | NAD + (S)-3-Hydroxybutyryl-CoA <=> H+ + NADH + Acetoacetyl-CoA | cytosol | 1.1.1.35 | EGBHEG_23535 | -
(S)-3-Hydroxyhexadecanoyl-CoA:NAD+ oxidoreductase | NAD + (S)-3-Hydroxyhexadecanoyl-CoA <=> H+ + NADH + 3-Oxopalmitoyl-CoA | cytosol | 1.1.1.35 | EGBHEG_23535 | -
(S)-3-Hydroxydodecanoyl-CoA:NAD+ oxidoreductase | NAD + (S)-3-Hydroxydodecanoyl-CoA <=> H+ + NADH + 3-Oxododecanoyl-CoA | cytosol | 1.1.1.35 | EGBHEG_23535 | -
(S)-Hydroxydecanoyl-CoA:NAD+ oxidoreductase | NAD + (S)-Hydroxydecanoyl-CoA <=> H+ + NADH + 3-Oxodecanoyl-CoA | cytosol | 1.1.1.35 | EGBHEG_23535 | -
(S)-Hydroxyoctanoyl-CoA:NAD+ oxidoreductase | NAD + (S)-Hydroxyoctanoyl-CoA <=> H+ + NADH + 3-Oxooctanoyl-CoA | cytosol | 1.1.1.35 | EGBHEG_23535 | -
(S)-Hydroxyhexanoyl-CoA:NAD+ oxidoreductase | NAD + (S)-Hydroxyhexanoyl-CoA <=> H+ + NADH + 3-Oxohexanoyl-CoA | cytosol | 1.1.1.35 | EGBHEG_23535 | -
3alpha,7alpha,24-trihydroxy-5beta-cholestanoyl-CoA:NAD+ oxidoreductase | NAD + 3alpha,7alpha,24-Trihydroxy-5beta-cholestanoyl-CoA <=> H+ + NADH + 3alpha,7alpha-Dihydroxy-5beta-24-oxocholestanoyl-CoA | cytosol | 1.1.1.35 | EGBHEG_23535 | -
3alpha,7alpha,12alpha,24-tetrahydroxy-5beta-cholestanoyl-CoA:NAD+ oxidoreductase | NAD + 3alpha,7alpha,12alpha,24-Tetrahydroxy-5beta-cholestanoyl-CoA <=> H+ + NADH + 3alpha,7alpha,12alpha-Trihydroxy-5beta-24-oxocholestanoyl-CoA | cytosol | 1.1.1.35 | EGBHEG_23535 | -
3alpha,7alpha,12alpha,24-tetrahydroxy-5beta-cholestanoyl-CoA:NAD+ oxidoreductase | NAD + (24R,25R)-3alpha,7alpha,12alpha,24-Tetrahydroxy-5beta-cholestan-26- oyl-CoA <=> H+ + NADH + 3alpha,7alpha,12alpha-Trihydroxy-5beta-24-oxocholestanoyl-CoA | cytosol | 1.1.1.35 | EGBHEG_23535 | -
(3S)-3-Hydroxyacyl-CoA:NAD+ oxidoreductase | NAD + (Hydroxymethylphenyl)succinyl-CoA <=> H+ + NADH + Benzoylsuccinyl-CoA | cytosol | 1.1.1.35 | EGBHEG_23535 | -
(S)-3-hydroxyacyl-CoA:NAD+ oxidoreductase | H+ + NADH + 3-Oxoadipyl-CoA => NAD + (3S)-3-Hydroxyadipyl-CoA | cytosol | 1.1.1.35 | EGBHEG_23535 | -
(3S)-3-Hydroxyacyl-CoA:NAD+ oxidoreductase | NAD + (S)-3-Hydroxyacyl-CoA <=> H+ + NADH + 3-Oxoacyl-CoA | cytosol | 1.1.1.35 | EGBHEG_23535 | -
(S)-3-Hydroxytetradecanoyl-CoA:NAD+ oxidoreductase | H+ + NADH + 3-Oxotetradecanoyl-CoA => NAD + (S)-3-Hydroxytetradecanoyl-CoA | cytosol | 1.1.1.35 | EGBHEG_23535 | -
rxn07680 | NAD + 3-Hydroxy-OPC8-CoA <=> H+ + NADH + 3-Oxo-OPC8-CoA | cytosol | 1.1.1.35 | EGBHEG_23535 | -
rxn07684 | NAD + 3-Hydroxy-OPC6-CoA <=> H+ + NADH + 3-Oxo-OPC6-CoA | cytosol | 1.1.1.35 | EGBHEG_23535 | -
rxn07688 | NAD + 3-Hydroxy-OPC4-CoA <=> H+ + NADH + 3-Oxo-OPC4-CoA | cytosol | 1.1.1.35 | EGBHEG_23535 | -
3-hydroxy-5-methylhex-4-enoyl-CoA:NAD+ oxidoreductase | NAD + 3-Hydroxy-5-methylhex-4-enoyl-CoA <=> H+ + NADH + 5-Methyl-3-oxo-4-hexenoyl-CoA | cytosol | 1.1.1.35 | EGBHEG_23535 | -
3-hydroxyacyl-CoA dehydrogenase (3-oxooctadecanoyl-CoA) | NAD + (S)-3-Hydroxyoctadecanoyl-CoA => H+ + NADH + 3-Oxostearoyl-CoA | cytosol | 1.1.1.35 | EGBHEG_23535 | -
3-Hydroxy-2-methylpropanoate:NAD+ oxidoreductase | NAD + (2R)-3-hydroxy-2-methylpropanoate <=> H+ + NADH + (2S)-2-methyl-3-oxopropanoate | cytosol | 1.1.1.35 | EGBHEG_23535 | -